Keratan sulfate biosynthesis in Homo sapiens
Subsystem of blankName (saracardoso/Metabolic_Models), a genome-scale metabolic model of Homo sapiens. It holds 59 reactions and 22 genes.

1. MAR07335, EC 2.4.99.6
   CMP-N-acetylneuraminate + l2fn2m2masn -> CMP + H+ + keratan sulfate I biosynthesis, precursor 1  (Golgi apparatus)
   Genes: ST3GAL4 or ST3GAL3 Closed in the default model.

2. MAR07336
   keratan sulfate I biosynthesis, precursor 1 + UDP-N-acetylglucosamine -> H+ + keratan sulfate I biosynthesis, precursor 2 + UDP  (Golgi apparatus)
   Genes: B3GNT7 or B3GNT2 or B4GAT1 or QTGAL or B3GNT4 or B3GNT8 or B3GNT3 Closed in the default model.

3. MAR07337
   keratan sulfate I biosynthesis, precursor 2 + UDP-galactose -> H+ + keratan sulfate I biosynthesis, precursor 3 + UDP  (Golgi apparatus)
   Genes: B4GALT1 or B4GALT2 or B4GALT5 or B4GALT3 Closed in the default model.

4. MAR07338
   keratan sulfate I biosynthesis, precursor 3 + UDP-N-acetylglucosamine -> H+ + keratan sulfate I biosynthesis, precursor 4 + UDP  (Golgi apparatus)
   Genes: B3GNT7 or B3GNT2 or B4GAT1 or QTGAL or B3GNT4 or B3GNT8 or B3GNT3 Closed in the default model.

5. MAR07339, EC 2.8.2.-
   keratan sulfate I biosynthesis, precursor 4 + PAPS -> H+ + keratan sulfate I biosynthesis, precursor 5 + PAP  (Golgi apparatus)
   Genes: CHST5 or CHST4 or CHST2 or CHST6 Closed in the default model.

6. MAR07340
   keratan sulfate I biosynthesis, precursor 5 + UDP-galactose -> H+ + keratan sulfate I biosynthesis, precursor 6 + UDP  (Golgi apparatus)
   Genes: B4GALT1 or B4GALT2 or B4GALT5 or B4GALT3 Closed in the default model.

7. MAR07341
   keratan sulfate I biosynthesis, precursor 6 + UDP-N-acetylglucosamine -> H+ + keratan sulfate I biosynthesis, precursor 7 + UDP  (Golgi apparatus)
   Genes: B3GNT7 or B3GNT2 or B4GAT1 or QTGAL or B3GNT4 or B3GNT8 or B3GNT3 Closed in the default model.

8. MAR07342, EC 2.8.2.-
   keratan sulfate I biosynthesis, precursor 7 + PAPS -> H+ + keratan sulfate I biosynthesis, precursor 8 + PAP  (Golgi apparatus)
   Genes: CHST5 or CHST4 or CHST2 or CHST6 Closed in the default model.

9. MAR07343
   keratan sulfate I biosynthesis, precursor 8 + UDP-galactose -> H+ + keratan sulfate I biosynthesis, precursor 9 + UDP  (Golgi apparatus)
   Genes: B4GALT1 or B4GALT2 or B4GALT5 or B4GALT3 Closed in the default model.

10. MAR07344
   keratan sulfate I biosynthesis, precursor 9 + UDP-N-acetylglucosamine -> H+ + keratan sulfate I biosynthesis, precursor 10 + UDP  (Golgi apparatus)
   Genes: B3GNT7 or B3GNT2 or B4GAT1 or QTGAL or B3GNT4 or B3GNT8 or B3GNT3 Closed in the default model.

11. MAR07345, EC 2.8.2.-
   keratan sulfate I biosynthesis, precursor 10 + PAPS -> H+ + keratan sulfate I biosynthesis, precursor 11 + PAP  (Golgi apparatus)
   Genes: CHST5 or CHST4 or CHST2 or CHST6 Closed in the default model.

12. MAR07346
   keratan sulfate I biosynthesis, precursor 11 + UDP-galactose -> H+ + keratan sulfate I biosynthesis, precursor 12 + UDP  (Golgi apparatus)
   Genes: B4GALT1 or B4GALT2 or B4GALT5 or B4GALT3 Closed in the default model.

13. MAR07347
   keratan sulfate I biosynthesis, precursor 12 + UDP-N-acetylglucosamine -> H+ + keratan sulfate I biosynthesis, precursor 13 + UDP  (Golgi apparatus)
   Genes: B3GNT7 or B3GNT2 or B4GAT1 or QTGAL or B3GNT4 or B3GNT8 or B3GNT3 Closed in the default model.

14. MAR07348, EC 2.8.2.-
   keratan sulfate I biosynthesis, precursor 13 + PAPS -> H+ + keratan sulfate I biosynthesis, precursor 14 + PAP  (Golgi apparatus)
   Genes: CHST5 or CHST4 or CHST2 or CHST6 Closed in the default model.

15. MAR07349
   keratan sulfate I biosynthesis, precursor 14 + UDP-galactose -> H+ + keratan sulfate I biosynthesis, precursor 15 + UDP  (Golgi apparatus)
   Genes: B4GALT1 or B4GALT2 or B4GALT5 or B4GALT3 Closed in the default model.

16. MAR07350
   keratan sulfate I biosynthesis, precursor 15 + UDP-N-acetylglucosamine -> H+ + keratan sulfate I biosynthesis, precursor 16 + UDP  (Golgi apparatus)
   Genes: B3GNT7 or B3GNT2 or B4GAT1 or QTGAL or B3GNT4 or B3GNT8 or B3GNT3 Closed in the default model.

17. MAR07351, EC 2.8.2.-
   keratan sulfate I biosynthesis, precursor 16 + PAPS -> H+ + keratan sulfate I biosynthesis, precursor 17 + PAP  (Golgi apparatus)
   Genes: CHST5 or CHST4 or CHST2 or CHST6 Closed in the default model.

18. MAR07352
   keratan sulfate I biosynthesis, precursor 17 + UDP-galactose -> H+ + keratan sulfate I biosynthesis, precursor 18 + UDP  (Golgi apparatus)
   Genes: B4GALT1 or B4GALT2 or B4GALT5 or B4GALT3 Closed in the default model.

19. MAR07353
   keratan sulfate I biosynthesis, precursor 18 + UDP-N-acetylglucosamine -> H+ + keratan sulfate I biosynthesis, precursor 19 + UDP  (Golgi apparatus)
   Genes: B3GNT7 or B3GNT2 or B4GAT1 or QTGAL or B3GNT4 or B3GNT8 or B3GNT3 Closed in the default model.

20. MAR07354, EC 2.8.2.-
   keratan sulfate I biosynthesis, precursor 19 + PAPS -> H+ + keratan sulfate I biosynthesis, precursor 20 + PAP  (Golgi apparatus)
   Genes: CHST5 or CHST4 or CHST2 or CHST6 Closed in the default model.

21. MAR07355
   keratan sulfate I biosynthesis, precursor 20 + UDP-galactose -> H+ + keratan sulfate I biosynthesis, precursor 21 + UDP  (Golgi apparatus)
   Genes: B4GALT1 or B4GALT2 or B4GALT5 or B4GALT3 Closed in the default model.

22. MAR07356
   keratan sulfate I biosynthesis, precursor 21 + UDP-N-acetylglucosamine -> H+ + keratan sulfate I biosynthesis, precursor 22 + UDP  (Golgi apparatus)
   Genes: B3GNT7 or B3GNT2 or B4GAT1 or QTGAL or B3GNT4 or B3GNT8 or B3GNT3 Closed in the default model.

23. MAR07357, EC 2.8.2.-
   keratan sulfate I biosynthesis, precursor 22 + PAPS -> H+ + keratan sulfate I biosynthesis, precursor 23 + PAP  (Golgi apparatus)
   Genes: CHST5 or CHST4 or CHST2 or CHST6 Closed in the default model.

24. MAR07358
   keratan sulfate I biosynthesis, precursor 23 + UDP-galactose -> H+ + keratan sulfate I biosynthesis, precursor 24 + UDP  (Golgi apparatus)
   Genes: B4GALT1 or B4GALT2 or B4GALT5 or B4GALT3 Closed in the default model.

25. MAR07359
   keratan sulfate I biosynthesis, precursor 24 + UDP-N-acetylglucosamine -> H+ + keratan sulfate I biosynthesis, precursor 25 + UDP  (Golgi apparatus)
   Genes: B3GNT7 or B3GNT2 or B4GAT1 or QTGAL or B3GNT4 or B3GNT8 or B3GNT3 Closed in the default model.

26. MAR07360, EC 2.8.2.-
   keratan sulfate I biosynthesis, precursor 25 + PAPS -> H+ + keratan sulfate I biosynthesis, precursor 26 + PAP  (Golgi apparatus)
   Genes: CHST5 or CHST4 or CHST2 or CHST6 Closed in the default model.

27. MAR07361
   keratan sulfate I biosynthesis, precursor 26 + UDP-galactose -> H+ + keratan sulfate I biosynthesis, precursor 27 + UDP  (Golgi apparatus)
   Genes: B4GALT1 or B4GALT2 or B4GALT5 or B4GALT3 Closed in the default model.

28. MAR07362
   keratan sulfate I biosynthesis, precursor 27 + UDP-N-acetylglucosamine -> H+ + keratan sulfate I biosynthesis, precursor 28 + UDP  (Golgi apparatus)
   Genes: B3GNT7 or B3GNT2 or B4GAT1 or QTGAL or B3GNT4 or B3GNT8 or B3GNT3 Closed in the default model.

29. MAR07363, EC 2.8.2.-
   keratan sulfate I biosynthesis, precursor 28 + PAPS -> H+ + keratan sulfate I biosynthesis, precursor 29 + PAP  (Golgi apparatus)
   Genes: CHST5 or CHST4 or CHST2 or CHST6 Closed in the default model.

30. MAR07364
   keratan sulfate I biosynthesis, precursor 29 + UDP-galactose -> H+ + keratan sulfate I biosynthesis, precursor 30 + UDP  (Golgi apparatus)
   Genes: B4GALT1 or B4GALT2 or B4GALT5 or B4GALT3 Closed in the default model.

31. MAR07365
   keratan sulfate I biosynthesis, precursor 30 + UDP-N-acetylglucosamine -> H+ + keratan sulfate I biosynthesis, precursor 31 + UDP  (Golgi apparatus)
   Genes: B3GNT7 or B3GNT2 or B4GAT1 or QTGAL or B3GNT4 or B3GNT8 or B3GNT3 Closed in the default model.

32. MAR07366, EC 2.8.2.-
   keratan sulfate I biosynthesis, precursor 31 + PAPS -> H+ + keratan sulfate I biosynthesis, precursor 32 + PAP  (Golgi apparatus)
   Genes: CHST5 or CHST4 or CHST2 or CHST6 Closed in the default model.

33. MAR07367
   keratan sulfate I biosynthesis, precursor 32 + UDP-galactose -> H+ + keratan sulfate I biosynthesis, precursor 33 + UDP  (Golgi apparatus)
   Genes: B4GALT1 or B4GALT2 or B4GALT5 or B4GALT3 Closed in the default model.

34. MAR07368
   keratan sulfate I biosynthesis, precursor 33 + UDP-N-acetylglucosamine -> H+ + keratan sulfate I biosynthesis, precursor 34 + UDP  (Golgi apparatus)
   Genes: B3GNT7 or B3GNT2 or B4GAT1 or QTGAL or B3GNT4 or B3GNT8 or B3GNT3 Closed in the default model.

35. MAR07369, EC 2.8.2.-
   keratan sulfate I biosynthesis, precursor 34 + PAPS -> H+ + keratan sulfate I biosynthesis, precursor 35 + PAP  (Golgi apparatus)
   Genes: CHST5 or CHST4 or CHST2 or CHST6 Closed in the default model.

36. MAR07370
   keratan sulfate I biosynthesis, precursor 35 + UDP-galactose -> H+ + keratan sulfate I biosynthesis, precursor 36 + UDP  (Golgi apparatus)
   Genes: B4GALT1 or B4GALT2 or B4GALT5 or B4GALT3 Closed in the default model.

37. MAR07371, EC 2.8.2.17, 2.8.2.21
   keratan sulfate I biosynthesis, precursor 36 + PAPS -> H+ + keratan sulfate I + PAP  (Golgi apparatus)
   Genes: CHST3 or CHST7 or CHST1 Closed in the default model.

38. MAR07442, EC 2.4.99.4
   CMP-N-acetylneuraminate + core 2 -> CMP + H+ + keratan sulfate II biosynthesis, precursor 1  (Golgi apparatus)
   Genes: ST3GAL1 or ST3GAL4 or ST3GAL2 Closed in the default model.

39. MAR07443
   keratan sulfate II biosynthesis, precursor 1 + UDP-galactose -> H+ + keratan sulfate II biosynthesis, precursor 2 + UDP  (Golgi apparatus)
   Genes: B4GALT1 or B4GALT2 or B4GALT5 or B4GALT3 Closed in the default model.

40. MAR07444
   keratan sulfate II biosynthesis, precursor 2 + UDP-N-acetylglucosamine -> H+ + keratan sulfate II biosynthesis, precursor 3 + UDP  (Golgi apparatus)
   Genes: B3GNT7 or B3GNT2 or B4GAT1 or QTGAL or B3GNT4 or B3GNT8 or B3GNT3 Closed in the default model.

41. MAR07445
   keratan sulfate II biosynthesis, precursor 3 + UDP-galactose -> H+ + keratan sulfate II biosynthesis, precursor 4 + UDP  (Golgi apparatus)
   Genes: B4GALT1 or B4GALT2 or B4GALT5 or B4GALT3 Closed in the default model.

42. MAR07446
   keratan sulfate II biosynthesis, precursor 4 + UDP-N-acetylglucosamine -> H+ + keratan sulfate II biosynthesis, precursor 5 + UDP  (Golgi apparatus)
   Genes: B3GNT7 or B3GNT2 or B4GAT1 or QTGAL or B3GNT4 or B3GNT8 or B3GNT3 Closed in the default model.

43. MAR07447, EC 2.8.2.-
   keratan sulfate II biosynthesis, precursor 5 + PAPS -> H+ + keratan sulfate II biosynthesis, precursor 6 + PAP  (Golgi apparatus)
   Genes: CHST5 or CHST4 or CHST2 or CHST6 Closed in the default model.

44. MAR07448
   keratan sulfate II biosynthesis, precursor 6 + UDP-galactose -> H+ + keratan sulfate II biosynthesis, precursor 7 + UDP  (Golgi apparatus)
   Genes: B4GALT1 or B4GALT2 or B4GALT5 or B4GALT3 Closed in the default model.

45. MAR07449
   keratan sulfate II biosynthesis, precursor 7 + UDP-N-acetylglucosamine -> H+ + keratan sulfate II biosynthesis, precursor 8 + UDP  (Golgi apparatus)
   Genes: B3GNT7 or B3GNT2 or B4GAT1 or QTGAL or B3GNT4 or B3GNT8 or B3GNT3 Closed in the default model.

46. MAR07450, EC 2.8.2.-
   keratan sulfate II biosynthesis, precursor 8 + PAPS -> H+ + keratan sulfate II biosynthesis, precursor 9 + PAP  (Golgi apparatus)
   Genes: CHST5 or CHST4 or CHST2 or CHST6 Closed in the default model.

47. MAR07451
   keratan sulfate II biosynthesis, precursor 9 + UDP-galactose -> H+ + keratan sulfate II biosynthesis, precursor 10 + UDP  (Golgi apparatus)
   Genes: B4GALT1 or B4GALT2 or B4GALT5 or B4GALT3 Closed in the default model.

48. MAR07452, EC 2.8.2.17, 2.8.2.21
   keratan sulfate II biosynthesis, precursor 10 + PAPS -> H+ + keratan sulfate II (core 2-linked) + PAP  (Golgi apparatus)
   Genes: CHST3 or CHST7 or CHST1 Closed in the default model.

49. MAR07471
   core 4 + 2 UDP-galactose -> 2 H+ + keratan sulfate II (core 4-linked), biosynthesis, precursor 1 + 2 UDP  (Golgi apparatus)
   Genes: B4GALT1 or B4GALT2 or B4GALT5 or B4GALT3 Closed in the default model.

50. MAR07472, EC 2.4.99.4
   CMP-N-acetylneuraminate + keratan sulfate II (core 4-linked), biosynthesis, precursor 1 -> CMP + H+ + keratan sulfate II (core 4-linked), biosynthesis, precursor 2  (Golgi apparatus)
   Genes: ST3GAL1 or ST3GAL4 or ST3GAL2 Closed in the default model.

51. MAR07473
   keratan sulfate II (core 4-linked), biosynthesis, precursor 2 + UDP-N-acetylglucosamine -> H+ + keratan sulfate II (core 4-linked), biosynthesis, precursor 3 + UDP  (Golgi apparatus)
   Genes: B3GNT7 or B3GNT2 or B4GAT1 or QTGAL or B3GNT4 or B3GNT8 or B3GNT3 Closed in the default model.

52. MAR07474
   keratan sulfate II (core 4-linked), biosynthesis, precursor 3 + UDP-galactose -> H+ + keratan sulfate II (core 4-linked), biosynthesis, precursor 4 + UDP  (Golgi apparatus)
   Genes: B4GALT1 or B4GALT2 or B4GALT5 or B4GALT3 Closed in the default model.

53. MAR07475
   keratan sulfate II (core 4-linked), biosynthesis, precursor 4 + UDP-N-acetylglucosamine -> H+ + keratan sulfate II (core 4-linked), biosynthesis, precursor 5 + UDP  (Golgi apparatus)
   Genes: B3GNT7 or B3GNT2 or B4GAT1 or QTGAL or B3GNT4 or B3GNT8 or B3GNT3 Closed in the default model.

54. MAR07476, EC 2.8.2.-
   keratan sulfate II (core 4-linked), biosynthesis, precursor 5 + PAPS -> H+ + keratan sulfate II (core 4-linked), biosynthesis, precursor 6 + PAP  (Golgi apparatus)
   Genes: CHST5 or CHST4 or CHST2 or CHST6 Closed in the default model.

55. MAR07477
   keratan sulfate II (core 4-linked), biosynthesis, precursor 6 + UDP-galactose -> H+ + keratan sulfate II (core 4-linked), biosynthesis, precursor 7 + UDP  (Golgi apparatus)
   Genes: B4GALT1 or B4GALT2 or B4GALT5 or B4GALT3 Closed in the default model.

56. MAR07478
   keratan sulfate II (core 4-linked), biosynthesis, precursor 7 + UDP-N-acetylglucosamine -> H+ + keratan sulfate II (core 4-linked), biosynthesis, precursor 8 + UDP  (Golgi apparatus)
   Genes: B3GNT7 or B3GNT2 or B4GAT1 or QTGAL or B3GNT4 or B3GNT8 or B3GNT3 Closed in the default model.

57. MAR07479, EC 2.8.2.-
   keratan sulfate II (core 4-linked), biosynthesis, precursor 8 + PAPS -> H+ + keratan sulfate II (core 4-linked), biosynthesis, precursor 9 + PAP  (Golgi apparatus)
   Genes: CHST5 or CHST4 or CHST2 or CHST6 Closed in the default model.

58. MAR07480
   keratan sulfate II (core 4-linked), biosynthesis, precursor 9 + UDP-galactose -> H+ + keratan sulfate II (core 4-linked), biosynthesis, precursor 10 + UDP  (Golgi apparatus)
   Genes: B4GALT1 or B4GALT2 or B4GALT5 or B4GALT3 Closed in the default model.

59. MAR07481, EC 2.8.2.17, 2.8.2.21
   keratan sulfate II (core 4-linked), biosynthesis, precursor 10 + PAPS -> H+ + keratan sulfate II (core 4-linked) + PAP  (Golgi apparatus)
   Genes: CHST3 or CHST7 or CHST1 Closed in the default model.

Genes: ST3GAL4, ST3GAL3, B3GNT7, B3GNT2, B4GAT1, QTGAL, B3GNT4, B3GNT8, B3GNT3, B4GALT1, B4GALT2, B4GALT5, B4GALT3, CHST5, CHST4, CHST2, CHST6, CHST3, CHST7, CHST1, ST3GAL1, ST3GAL2